One subsystem of AGORA2 Blautia nov ERR2221170, a genome-scale metabolic model of Blautia nov ERR2221170, version 2.01: 53 reactions and 28 genes.

- N-Acetyl-beta-D-mannosaminyl-1,4-N-acetyl-D- glucosaminyldiphosphoundecaprenol + 45 CDPglycerol <-> 45 CMP + 45 H+ + Prenol-45n teichoic acid in the cytosol. CDP-glycerol polyglycerophosphate glycerophosphotransferase, encoded by ERR2221170.contigs.RAST.CDS.3275 and unknown gene. MetaNetX MNXR28650.
- 45 D-alanine + 45 ATP + Prenol-45n teichoic acid -> 45 AMP + 45 H2O + 45 Diphosphate + Prenol-45n teichoic acid-alanine substituted in the cytosol. D-alanine-polyphosphoribitol ligase, no gene assigned. MetaNetX MNXR28649.
- Peptidoglycan polymer (n-1 subunits) + Prenol-45n teichoic acid-alanine substituted <-> glycerol teichoic acid (n=45), linked, D-ala substituted + Undecaprenyl phosphate in the cytosol. Teichoic acid D-alanine substituted export, encoded by (ERR2221170.contigs.RAST.CDS.3683 or ERR2221170.contigs.RAST.CDS.756 or ERR2221170.contigs.RAST.CDS.1699) and ERR2221170.contigs.RAST.CDS.3684. MetaNetX MNXR28654.
- UDP-N-acetyl-alpha-D-glucosamine(2-) + Undecaprenyl phosphate -> UMP + Undecaprenyl diphospho N-acetyl-glucosamine in the cytosol. UDP-N-acetylglucosamine:undecaprenylphosphate N-acetylglucosamine -1-phosphate transferase (EC 2.7.8.33), no gene assigned. MetaNetX MNXR81467.
- H2O + 30 UDP-N-acetyl-D-galactosamine(2-) + 30 UDPglucose <-> minor teichoic acid (acetylgalactosamine glucose phosphate, n=30) + 30 UDP + 30 UMP in the cytosol. Minor teichoic acid synthesis (n=30), no gene assigned. MetaNetX MNXR84311.
- UDP-N-acetylmuramoyl-L-alanyl-gamma-D-glutamyl-L-lysyl-D-alanyl-D-alanine + Undecaprenyl phosphate -> Undecaprenyl-diphospho-N-acetylmuramoyl-L-alanyl-gamma-D-glutamyl-L-lysyl-D-alanyl-D-alanine + UMP in the cytosol. phospho-N-acetylmuramoyl-pentapeptide-transferase (gamma-glutamate) (EC 2.7.8.13), encoded by ERR2221170.contigs.RAST.CDS.1305. MetaNetX MNXR55822.
- Undecaprenyl-diphospho-N-acetylmuramoyl-L-alanyl-gamma-D-glutamyl-L-lysyl-D-alanyl-D-alanine + UDP-N-acetyl-alpha-D-glucosamine(2-) -> H+ + Undecaprenyl-diphospho-N-acetylmuramoyl-(N-acetylglucosamine)-L-alanyl-gamma-D-glutamyl-L-lysyl-D-alanyl-D-alanine + UDP in the cytosol. UDP-N-acetylglucosamine-N-acetylmuramyl-(pentapeptide)pyrophosphoryl-undecaprenol N-acetylglucosamine transferase (EC 2.4.1.227), encoded by ERR2221170.contigs.RAST.CDS.3916. MetaNetX MNXR55984.
- ATP + Ammonium + Undecaprenyl-diphospho-N-acetylmuramoyl-(N-acetylglucosamine)-L-alanyl-gamma-D-glutamyl-L-lysyl-D-alanyl-D-alanine -> ADP + H+ + phosphate + Undecaprenyl-diphospho-N-acetylmuramoyl-(N-acetylglucosamine)-L-alanyl-D-isoglutaminyl-L-lysyl-D-alanyl-D-alanine in the cytosol. glutamine synthetase (uaaGgla) (EC 6.3.1.2), encoded by ERR2221170.contigs.RAST.CDS.2991. MetaNetX MNXR83020.
- Undecaprenyl phosphate + UDP-N-acetylmuramoyl-L-alanyl-D-glutamyl-meso-2,6-diaminopimeloyl-D-alanyl-D-alanine -> Undecaprenyl-diphospho-N-acetylmuramoyl-L-alanyl-D-glutamyl-meso-2,6-diaminopimeloyl-D-alanyl-D-alanine + UMP in the cytosol. phospho-N-acetylmuramoyl-pentapeptide-transferase (meso-2,6-diaminopimelate) (EC 2.7.8.13), encoded by ERR2221170.contigs.RAST.CDS.1305. MetaNetX MNXR4101.
- UDP-N-acetyl-alpha-D-glucosamine(2-) + Undecaprenyl-diphospho-N-acetylmuramoyl-L-alanyl-D-glutamyl-meso-2,6-diaminopimeloyl-D-alanyl-D-alanine -> H+ + Undecaprenyl-diphospho-N-acetylmuramoyl-(N-acetylglucosamine)-L-ala-D-glu-meso-2,6-diaminopimeloyl-D-ala-D-ala + UDP in the cytosol. UDP-N-acetylglucosamine-N-acetylmuramyl-(pentapeptide)pyrophosphoryl-undecaprenol N-acetylglucosamine transferase (EC 2.4.1.227), encoded by ERR2221170.contigs.RAST.CDS.3916. MetaNetX MNXR55985.
- ATP + Ammonium + Undecaprenyl-diphospho-N-acetylmuramoyl-(N-acetylglucosamine)-L-ala-D-glu-meso-2,6-diaminopimeloyl-D-ala-D-ala -> ADP + H+ + phosphate + Undecaprenyl-diphospho-N-acetylmuramoyl-(N-acetylglucosamine)-L-alanyl-D-glutaminyl-meso-2,6-diaminopimeloyl-D-alanyl-D-alanine in the cytosol. glutamine synthetase (uaagmda) (EC 6.3.1.2), encoded by ERR2221170.contigs.RAST.CDS.2991. MetaNetX MNXR83021.
- Peptidoglycan polymer (n-1 subunits) + H+ + Undecaprenyl-diphospho-N-acetylmuramoyl-(N-acetylglucosamine)-L-ala-D-glu-meso-2,6-diaminopimeloyl-D-ala-D-ala -> Peptidoglycan polymer (n subunits) + CO2 + Undecaprenyl diphosphate in the cytosol. Peptidoglycan subunit synthesis, encoded by ERR2221170.contigs.RAST.CDS.185 or ERR2221170.contigs.RAST.CDS.2928. MetaNetX MNXR67415.
- H2O + Undecaprenyl diphosphate -> H+ + phosphate + Undecaprenyl phosphate in the cytosol. undecaprenyl-diphosphatase (EC 3.6.1.27), encoded by ERR2221170.contigs.RAST.CDS.3656 or ERR2221170.contigs.RAST.CDS.1778. MetaNetX MNXR55989.
- Peptidoglycan polymer (n-1 subunits) + Prenol-45n teichoic acid-glucose substituted <-> glycerol teichoic acid (n=45), linked, glucose substituted + Undecaprenyl phosphate in the cytosol. Teichoic acid glucose substituted export, encoded by (ERR2221170.contigs.RAST.CDS.3683 or ERR2221170.contigs.RAST.CDS.756 or ERR2221170.contigs.RAST.CDS.1699) and ERR2221170.contigs.RAST.CDS.3684. MetaNetX MNXR28653.
- Peptidoglycan polymer (n-1 subunits) + Prenol-45n teichoic acid <-> glycerol teichoic acid (n=45), linked, unsubstituted + Undecaprenyl phosphate in the cytosol. Teichoic acid unsubstituted export, encoded by (ERR2221170.contigs.RAST.CDS.756 or ERR2221170.contigs.RAST.CDS.1699 or ERR2221170.contigs.RAST.CDS.3683) and ERR2221170.contigs.RAST.CDS.3684. MetaNetX MNXR28652.
- Prenol-45n teichoic acid + 45 UDPglucose <-> 45 H+ + Prenol-45n teichoic acid-glucose substituted + 45 UDP in the cytosol. Polyglycerol-phosphate alpha-glucosyltransferase, no gene assigned. MetaNetX MNXR80491.
- Acetyl-CoA + D-Glucosamine 1-phosphate -> N-Acetyl-D-glucosamine 1-phosphate + CoA + H+ in the cytosol. glucosamine-1-phosphate N-acetyltransferase (EC 2.3.1.157), encoded by ERR2221170.contigs.RAST.CDS.1691 and unknown gene. MetaNetX MNXR2417.
- ATP + Ammonium + Undecaprenyl-diphospho-N-acetylmuramoyl-(N-acetylglucosamine)-L-alanyl-D-glutamyl-L-lysyl-D-alanyl-D-alanine -> ADP + H+ + phosphate + Undecaprenyl-diphospho-N-acetylmuramoyl-(N-acetylglucosamine)-L-alanyl-D-glutaminyl-L-lysyl-D-alanyl-D-alanine in the cytosol. glutamine synthetase (uaaAgld) (EC 6.3.1.2), encoded by ERR2221170.contigs.RAST.CDS.2991. MetaNetX MNXR83019.
- Glycerol 3-phosphate + fa6coa,Iso-C16:0 CoA Isohexadecanoyl-CoA <-> 1-hexadecanoyl-sn-glycerol 3-phosphate + CoA in the cytosol. Hexadecanoyl(palmitoyl)-glycerol-3-phosphate O-acyltransferase, encoded by ERR2221170.contigs.RAST.CDS.1757 and (ERR2221170.contigs.RAST.CDS.1470 or ERR2221170.contigs.RAST.CDS.320). MetaNetX MNXR80496.
- 1,2-Diisoheptadecanoyl-sn-glycerol + UDPglucose <-> H+ + Monoglucosyl-1,2 diisoheptadecanoylglycerol + UDP in the cytosol. isoheptadecanoyl-UDP-glucosyltransferase (monoglucosyl), encoded by ERR2221170.contigs.RAST.CDS.319. MetaNetX MNXR80528.
- Monoglucosyl-1,2 diisoheptadecanoylglycerol + UDPglucose <-> Diglucosyl-1,2 diisoheptadecanoylglycerol + H+ + UDP in the cytosol. isoheptadecanoyl-UDP-glucosyltransferase (diglucosyl), encoded by ERR2221170.contigs.RAST.CDS.319. MetaNetX MNXR80519.
- 24 CDPglycerol + Diglucosyl-1,2 diisoheptadecanoylglycerol <-> 24 CMP + 24 H+ + Isoheptadecanoyllipoteichoic acid (n=24), linked, unsubstituted in the cytosol. isoheptadecanoyl-lipoteichoic acid synthesis (n=24), linked, unsubstituted (EC 2.7.8.12), encoded by ERR2221170.contigs.RAST.CDS.3275. MetaNetX MNXR28749.
- 1,2-Diisopentadecanoyl-sn-glycerol + UDPglucose <-> H+ + Monoglucosyl-1,2 diisopentadecanoylglycerol + UDP in the cytosol. isopentadecanoyl-UDP-glucosyltransferase (monoglucosyl), encoded by ERR2221170.contigs.RAST.CDS.319. MetaNetX MNXR80531.
- Monoglucosyl-1,2 diisopentadecanoylglycerol + UDPglucose <-> Diglucosyl-1,2 diisopentadecanoylglycerol + H+ + UDP in the cytosol. isopentadecanoyl-UDP-glucosyltransferase (diglucosyl), encoded by ERR2221170.contigs.RAST.CDS.319. MetaNetX MNXR80522.
- 24 CDPglycerol + Diglucosyl-1,2 diisopentadecanoylglycerol <-> 24 CMP + 24 H+ + Isopentadecanoyllipoteichoic acid (n=24), linked, unsubstituted in the cytosol. isopentadecanoyl-lipoteichoic acid synthesis (n=24), linked, unsubstituted (EC 2.7.8.12), encoded by ERR2221170.contigs.RAST.CDS.3275. MetaNetX MNXR28752.
- 1,2-Diisotetradecanoyl-sn-glycerol + UDPglucose <-> H+ + Monoglucosyl-1,2 diisotetradecanoylglycerol + UDP in the cytosol. isotetradecanoyl-UDP-glucosyltransferase (monoglucosyl), encoded by ERR2221170.contigs.RAST.CDS.319. MetaNetX MNXR80530.
- Monoglucosyl-1,2 diisotetradecanoylglycerol + UDPglucose <-> Diglucosyl-1,2 diisotetradecanoylglycerol + H+ + UDP in the cytosol. isotetradecanoyl-UDP-glucosyltransferase (diglucosyl), encoded by ERR2221170.contigs.RAST.CDS.319. MetaNetX MNXR80521.
- 24 CDPglycerol + Diglucosyl-1,2 diisotetradecanoylglycerol <-> 24 CMP + 24 H+ + Isotetradecanoyllipoteichoic acid (n=24), linked, unsubstituted in the cytosol. isotetradecanoyl-lipoteichoic acid synthesis (n=24), linked, unsubstituted (EC 2.7.8.12), encoded by ERR2221170.contigs.RAST.CDS.3275. MetaNetX MNXR28751.
- 1,2-Diisohexadecanoyl-sn-glycerol + UDPglucose <-> H+ + Monoglucosyl-1,2 diisohexadecanoylglycerol + UDP in the cytosol. isohexadecanoyl-UDP-glucosyltransferase (monoglucosyl), encoded by ERR2221170.contigs.RAST.CDS.319. MetaNetX MNXR80533.
- Monoglucosyl-1,2 diisohexadecanoylglycerol + UDPglucose <-> Diglucosyl-1,2 diisohexadecanoylglycerol + H+ + UDP in the cytosol. isohexadecanoyl-UDP-glucosyltransferase (diglucosyl), encoded by ERR2221170.contigs.RAST.CDS.319. MetaNetX MNXR80524.
- 24 CDPglycerol + Diglucosyl-1,2 diisohexadecanoylglycerol <-> 24 CMP + 24 H+ + Isohexadecanoyllipoteichoic acid (n=24), linked, unsubstituted in the cytosol. isohexadecanoyl-lipoteichoic acid synthesis (n=24), linked, unsubstituted (EC 2.7.8.12), encoded by ERR2221170.contigs.RAST.CDS.3275. MetaNetX MNXR28754.
- 1,2-Diacyl-sn-glycerol (ditetradecanoyl, n-C14:0) + UDPglucose <-> H+ + Monoglucosyl-1,2 dimyristoylglycerol + UDP in the cytosol. Myristoyl-UDP-glucosyltransferase monoglucosyl, encoded by ERR2221170.contigs.RAST.CDS.319. MetaNetX MNXR80526.
- Monoglucosyl-1,2 dimyristoylglycerol + UDPglucose <-> Diglucosyl-1,2 dimyristoylglycerol + H+ + UDP in the cytosol. Myristoyl-UDP-glucosyltransferase diglucosyl, encoded by ERR2221170.contigs.RAST.CDS.319. MetaNetX MNXR80517.
- 24 CDPglycerol + Diglucosyl-1,2 dimyristoylglycerol <-> 24 CMP + 24 H+ + Myristoyllipoteichoic acid (n=24), linked, unsubstituted in the cytosol. myristoyl-lipoteichoic acid synthesis (n=24), linked, unsubstituted (EC 2.7.8.12), encoded by ERR2221170.contigs.RAST.CDS.3275. MetaNetX MNXR28747.
- D-Glucosamine 1-phosphate <-> D-Glucosamine 6-phosphate in the cytosol. phosphoglucosamine mutase (EC 5.4.2.10), encoded by ERR2221170.contigs.RAST.CDS.2464 or ERR2221170.contigs.RAST.CDS.1250. MetaNetX MNXR4183.
- 1,2-Diacyl-sn-glycerol (dihexadecanoyl, n-C16:0) + UDPglucose <-> H+ + Monoglucosyl-1,2 dipalmitoylglycerol + UDP in the cytosol. Palmitoyl-UDP-glucosyltransferase monoglucosyl, encoded by ERR2221170.contigs.RAST.CDS.319. MetaNetX MNXR80525.
- Monoglucosyl-1,2 dipalmitoylglycerol + UDPglucose <-> Diglucosyl-1,2 dipalmitoylglycerol + H+ + UDP in the cytosol. Palmitoyl-UDP-glucosyltransferase diglucosyl, encoded by ERR2221170.contigs.RAST.CDS.319. MetaNetX MNXR80516.
- 24 CDPglycerol + Diglucosyl-1,2 dipalmitoylglycerol <-> 24 CMP + 24 H+ + Palmitoyllipoteichoic acid (n=24), linked, unsubstituted in the cytosol. palmitoyl-lipoteichoic acid synthesis (n=24), linked, unsubstituted (EC 2.7.8.12), encoded by ERR2221170.contigs.RAST.CDS.3275. MetaNetX MNXR28746.
- Glycerol 3-phosphate + Stearoyl-CoA (n-C18:0CoA) -> 1-octadecanoyl-sn-glycerol 3-phosphate + CoA in the cytosol. Stearoyl-glycerol-3-phosphate O-acyltransferase, encoded by ERR2221170.contigs.RAST.CDS.1757 and (ERR2221170.contigs.RAST.CDS.320 or ERR2221170.contigs.RAST.CDS.1470). MetaNetX MNXR92341.
- 1,2-Diacyl-sn-glycerol (dioctadecanoyl, n-C18:0) + UDPglucose -> H+ + Monoglucosyl-1,2 distearoylglycerol + UDP in the cytosol. Stearoyl-UDP-glucosyltransferase monoglucosyl, encoded by ERR2221170.contigs.RAST.CDS.319. MetaNetX MNXR94335.
- Monoglucosyl-1,2 distearoylglycerol + UDPglucose -> Diglucosyl-1,2 distearoylglycerol + H+ + UDP in the cytosol. Stearoyl-UDP-glucosyltransferase diglucosyl, encoded by ERR2221170.contigs.RAST.CDS.319. MetaNetX MNXR80518.
- 24 CDPglycerol + Diglucosyl-1,2 distearoylglycerol <-> 24 CMP + 24 H+ + Stearoyllipoteichoic acid (n=24), linked, unsubstituted in the cytosol. stearoyl-lipoteichoic acid synthesis (n=24), linked, unsubstituted (EC 2.7.8.12), encoded by ERR2221170.contigs.RAST.CDS.3275. MetaNetX MNXR28748.
- Glycerol 3-phosphate + Tetradecanoyl-CoA (n-C14:0CoA) <-> 1-tetradecanoyl-sn-glycerol 3-phosphate + CoA in the cytosol. Tetradecanoyl-CoA(myristoyl)-glycerol-3-phosphate O-acyltransferase, encoded by ERR2221170.contigs.RAST.CDS.1757 and (ERR2221170.contigs.RAST.CDS.1470 or ERR2221170.contigs.RAST.CDS.320). MetaNetX MNXR28660.
- dTDP-4-dehydro-6-deoxy-alpha-D-glucose(2-) -> dTDP-4-dehydro-6-deoxy-L-mannose(2-) in the cytosol. DTDP-4-Dehydrorhamnose 3, 5-Epimerase (EC 5.1.3.13), encoded by ERR2221170.contigs.RAST.CDS.3685. MetaNetX MNXR74752.
- 24 CDPglycerol + Diglucosyl-1,2 dianteisopentadecanoylglycerol <-> Anteisopentadecanoyllipoteichoic acid (n=24), linked, unsubstituted + 24 CMP + 24 H+ in the cytosol. anteisopentadecanoyl-lipoteichoic acid synthesis (n=24), linked, unsubstituted (EC 2.7.8.12), encoded by ERR2221170.contigs.RAST.CDS.3275. MetaNetX MNXR28753.
- 24 CDPglycerol + Diglucosyl-1,2 dianteisoheptadecanoylglycerol <-> Anteisoheptadecanoyllipoteichoic acid (n=24), linked, unsubstituted + 24 CMP + 24 H+ in the cytosol. anteisoheptadecanoyl-lipoteichoic acid synthesis (n=24), linked, unsubstituted (EC 2.7.8.12), encoded by ERR2221170.contigs.RAST.CDS.3275. MetaNetX MNXR28750.
- H+ + NADPH + UDP-N-acetyl-3-O-(1-carboxyvinyl)-D-glucosamine -> NADP+ + UDP-N-acetylmuramate in the cytosol. UDP-N-acetylenolpyruvoylglucosamine reductase (EC 1.1.1.158), encoded by ERR2221170.contigs.RAST.CDS.1330 or ERR2221170.contigs.RAST.CDS.635. MetaNetX MNXR55988.
- L-alanine + ATP + UDP-N-acetylmuramate -> ADP + H+ + phosphate + UDP-N-acetylmuramoyl-L-alanine in the cytosol. UDP-N-acetylmuramoyl-L-alanine synthetase (EC 6.3.2.8), encoded by ERR2221170.contigs.RAST.CDS.3895. MetaNetX MNXR55986.
- ATP + D-Glutamate + UDP-N-acetylmuramoyl-L-alanine -> ADP + H+ + phosphate + UDP-N-acetylmuramoyl-L-alanyl-D-glutamate in the cytosol. UDP-N-acetylmuramoyl-L-alanyl-D-glutamate synthetase (EC 6.3.2.9), encoded by ERR2221170.contigs.RAST.CDS.1306. MetaNetX MNXR5205.
- meso-2,6-Diaminoheptanedioate + ATP + UDP-N-acetylmuramoyl-L-alanyl-D-glutamate -> ADP + H+ + phosphate + UDP-N-acetylmuramoyl-L-alanyl-D-gamma-glutamyl-meso-2,6-diaminopimelate in the cytosol. UDP-N-acetylmuramoyl-L-alanyl-D-glutamyl-meso-2,6-diaminopimelate synthetase (EC 6.3.2.13), encoded by ERR2221170.contigs.RAST.CDS.1283 or ERR2221170.contigs.RAST.CDS.458. MetaNetX MNXR5186.
- D-Alanyl-D-alanine + ATP + UDP-N-acetylmuramoyl-L-alanyl-D-gamma-glutamyl-meso-2,6-diaminopimelate -> ADP + H+ + phosphate + UDP-N-acetylmuramoyl-L-alanyl-D-glutamyl-meso-2,6-diaminopimeloyl-D-alanyl-D-alanine in the cytosol. UDP-N-acetylmuramoyl-L-alanyl-D-glutamyl-meso-2,6-diaminopimeloyl-D-alanyl-D-alanine synthetase (EC 6.3.2.15), no gene assigned. MetaNetX MNXR5251.
- Farnesyl diphosphate + 8 Isopentenyl diphosphate -> 8 Diphosphate + Undecaprenyl diphosphate in the cytosol. Undecaprenyl diphosphate synthase (EC 2.5.1.31), encoded by ERR2221170.contigs.RAST.CDS.1551. MetaNetX MNXR55990.
- 2-Octaprenyl-6-methoxy-1,4-benzoquinone + S-Adenosyl-L-methionine -> 2-Octaprenyl-3-methyl-6-methoxy-1,4-benzoquinone + S-Adenosyl-L-homocysteine + H+ in the cytosol. URFGTT (EC 2.1.1.-), encoded by ERR2221170.contigs.RAST.CDS.930. MetaNetX MNXR56039.

Genes: ERR2221170.contigs.RAST.CDS.3275, ERR2221170.contigs.RAST.CDS.1691, ERR2221170.contigs.RAST.CDS.2991, ERR2221170.contigs.RAST.CDS.1757, ERR2221170.contigs.RAST.CDS.1470, ERR2221170.contigs.RAST.CDS.320, ERR2221170.contigs.RAST.CDS.319, ERR2221170.contigs.RAST.CDS.1305, ERR2221170.contigs.RAST.CDS.185, ERR2221170.contigs.RAST.CDS.2928, ERR2221170.contigs.RAST.CDS.2464, ERR2221170.contigs.RAST.CDS.1250, ERR2221170.contigs.RAST.CDS.3685, ERR2221170.contigs.RAST.CDS.3683, ERR2221170.contigs.RAST.CDS.756, ERR2221170.contigs.RAST.CDS.1699, ERR2221170.contigs.RAST.CDS.3684, ERR2221170.contigs.RAST.CDS.1283, ERR2221170.contigs.RAST.CDS.458, ERR2221170.contigs.RAST.CDS.3916, ERR2221170.contigs.RAST.CDS.1306, ERR2221170.contigs.RAST.CDS.3895, ERR2221170.contigs.RAST.CDS.1330, ERR2221170.contigs.RAST.CDS.635, ERR2221170.contigs.RAST.CDS.3656, ERR2221170.contigs.RAST.CDS.1778, ERR2221170.contigs.RAST.CDS.1551, ERR2221170.contigs.RAST.CDS.930

Subsystem: Cell wall biosynthesis